# Biosynthesis of nucleotide sugars - Streptococcus salivarius NCTC 8618
KEGG pathway strs01250
Organism: Streptococcus salivarius NCTC 8618 (Prokaryotes > Bacteria > Bacilli > Streptococcus)
The steps and any description are KEGG's general ones. This genome's genes are matched to them by orthology.
Class: Pathway map

## UDP-MurNAc biosynthesis, Fru-6P => UDP-MurNAc (module M00995, complete in this genome)
1) D-Fructose 6-phosphate => D-Glucosamine 6-phosphate. L-Glutamine + D-Fructose 6-phosphate <=> L-Glutamate + D-Glucosamine 6-phosphate (R00768, EC 2.6.1.16). Catalysed by glutamine---fructose-6-phosphate transaminase (isomerizing): SSAL8618_05910.
2) D-Glucosamine 6-phosphate => alpha-D-Glucosamine 1-phosphate. alpha-D-Glucosamine 1-phosphate <=> D-Glucosamine 6-phosphate (R02060, EC 5.4.2.10). Catalysed by phosphoglucosamine mutase: glmM (SSAL8618_04370).
3) alpha-D-Glucosamine 1-phosphate => N-Acetyl-alpha-D-glucosamine 1-phosphate. Acetyl-CoA + alpha-D-Glucosamine 1-phosphate <=> CoA + N-Acetyl-alpha-D-glucosamine 1-phosphate (R05332, EC 2.3.1.157). Catalysed by bifunctional UDP-N-acetylglucosamine pyrophosphorylase / glucosamine-1-phosphate N-acetyltransferase: glmU (SSAL8618_02965).
4) N-Acetyl-alpha-D-glucosamine 1-phosphate => UDP-N-acetyl-alpha-D-glucosamine. UTP + N-Acetyl-alpha-D-glucosamine 1-phosphate <=> Diphosphate + UDP-N-acetyl-alpha-D-glucosamine (R00416, EC 2.7.7.23). Catalysed by bifunctional UDP-N-acetylglucosamine pyrophosphorylase / glucosamine-1-phosphate N-acetyltransferase: glmU.
5) UDP-N-acetyl-alpha-D-glucosamine => UDP-N-acetyl-3-(1-carboxyvinyl)-D-glucosamine. Phosphoenolpyruvate + UDP-N-acetyl-alpha-D-glucosamine <=> UDP-N-acetyl-3-(1-carboxyvinyl)-D-glucosamine + Orthophosphate (R00660, EC 2.5.1.7). Catalysed by UDP-N-acetylglucosamine 1-carboxyvinyltransferase: SSAL8618_04890, SSAL8618_07960.
6) UDP-N-acetyl-3-(1-carboxyvinyl)-D-glucosamine => UDP-N-acetylmuramate. UDP-N-acetylmuramate + NAD+ <=> UDP-N-acetyl-3-(1-carboxyvinyl)-D-glucosamine + NADH + H+ (R03191, EC 1.3.1.98). Catalysed by UDP-N-acetylmuramate dehydrogenase: murB (SSAL8618_07810). Alternatively: UDP-N-acetylmuramate + NADP+ <=> UDP-N-acetyl-3-(1-carboxyvinyl)-D-glucosamine + NADPH + H+ (R03192, EC 1.3.1.98). Catalysed by UDP-N-acetylmuramate dehydrogenase: murB.

## dTDP-L-Rha biosynthesis, Glc-1P => dTDP-L-Rha (module M00793, complete in this genome)
1) D-Glucose 1-phosphate => dTDP-glucose. dTTP + D-Glucose 1-phosphate <=> Diphosphate + dTDP-glucose (R02328, EC 2.7.7.24). Catalysed by glucose-1-phosphate thymidylyltransferase: SSAL8618_04405.
2) dTDP-glucose => dTDP-4-oxo-6-deoxy-D-glucose. dTDP-glucose <=> dTDP-4-oxo-6-deoxy-D-glucose + H2O (R06513, EC 4.2.1.46). Catalysed by dTDP-glucose 4,6-dehydratase: SSAL8618_04415.
3) dTDP-4-oxo-6-deoxy-D-glucose <=> dTDP-4-dehydro-beta-L-rhamnose (R06514, EC 5.1.3.13). Catalysed by dTDP-4-dehydrorhamnose 3,5-epimerase: SSAL8618_04410.
4) dTDP-4-dehydro-beta-L-rhamnose => dTDP-L-rhamnose. dTDP-L-rhamnose + NADP+ <=> dTDP-4-dehydro-beta-L-rhamnose + NADPH + H+ (R02777, EC 1.1.1.133). Catalysed by dTDP-4-dehydrorhamnose reductase: SSAL8618_07580.

## UDP-Glc biosynthesis, Glc => UDP-Glc (module M00549, complete in this genome)
1) alpha-D-Glucose => alpha-D-Glucose 6-phosphate. ATP + alpha-D-Glucose <=> ADP + alpha-D-Glucose 6-phosphate (R01786, EC 2.7.1.2). Catalysed by glucokinase: SSAL8618_04185.
2) alpha-D-Glucose 6-phosphate => D-Glucose 1-phosphate. D-Glucose 1-phosphate <=> alpha-D-Glucose 6-phosphate (R00959, EC 5.4.2.2). Catalysed by phosphoglucomutase: SSAL8618_06115.
3) D-Glucose 1-phosphate => UDP-glucose. UTP + D-Glucose 1-phosphate <=> Diphosphate + UDP-glucose (R00289, EC 2.7.7.9). Catalysed by UTP--glucose-1-phosphate uridylyltransferase: SSAL8618_09375.

## UDP-Galf biosynthesis, UDP-Glc => UDP-Galf (module M01004, complete in this genome)
1) UDP-glucose <=> UDP-alpha-D-galactose (R00291, EC 5.1.3.2). Catalysed by UDP-glucose 4-epimerase: SSAL8618_04880, SSAL8618_06895.
2) UDP-alpha-D-galactose <=> UDP-alpha-D-galactofuranose (R00505, EC 5.4.99.9). Catalysed by UDP-galactopyranose mutase: SSAL8618_05200.

## Further reactions
D-Fructose 6-phosphate <=> D-Mannose 6-phosphate. D-Mannose 6-phosphate <=> D-Fructose 6-phosphate (R00772, EC 5.3.1.8). Catalysed by mannose-6-phosphate isomerase: SSAL8618_06655, SSAL8618_08870.
D-Glucose 1-phosphate => ADP-glucose. ATP + D-Glucose 1-phosphate <=> Diphosphate + ADP-glucose (R00948, EC 2.7.7.27). Catalysed by glucose-1-phosphate adenylyltransferase: SSAL8618_07305, glgC (SSAL8618_07310).
alpha-D-Glucose 6-phosphate <=> D-Fructose 6-phosphate (R13199, EC 5.3.1.9). Catalysed by glucose-6-phosphate isomerase: pgi (SSAL8618_01325).
UDP-L-arabinose <=> UDP-L-arabinofuranose (R09009, EC 5.4.99.9). Catalysed by UDP-galactopyranose mutase: SSAL8618_05200.
D-Fructose => D-Fructose 6-phosphate. ATP + D-Fructose <=> ADP + D-Fructose 6-phosphate (R00760, EC 2.7.1.4). Catalysed by fructokinase: SSAL8618_08875.

## Modules complete in this genome
UDP-Glc biosynthesis, Glc => UDP-Glc (M00549)
dTDP-L-Rha biosynthesis, Glc-1P => dTDP-L-Rha (M00793)
UDP-GlcNAc biosynthesis, prokaryotes, Fru-6P => UDP-GlcNAc (M00909)
UDP-MurNAc biosynthesis, Fru-6P => UDP-MurNAc (M00995)
UDP-Galf biosynthesis, UDP-Glc => UDP-Galf (M01004)
